Transport in Streptomyces coelicolor A3(2)
Subsystem of iKS1317 (SysBioChalmers/Sco-GEM), a genome-scale metabolic model of Streptomyces coelicolor A3(2). It holds 164 reactions and 232 genes.
The model file names no subsystems; reactions are grouped by the subsystem or pathway that their identifiers have in BiGG, VMH, KEGG or MetaCyc, so a group may be only a fragment of its pathway.

1. 1,4-alpha-D-glucan transport via ABC system
   1,4-alpha-D-glucan [extracellular] + ATP [cytoplasm] + H2O [cytoplasm] => 1,4-alpha-D-glucan [cytoplasm] + ADP [cytoplasm] + H+ [cytoplasm] + Phosphate [cytoplasm]
   Genes: SCO2229 and SCO2230 and SCO2231 and SCO4240

2. 2-(hydroxymethyl)phenol transport in/out via proton symport
   2-(Hydroxymethyl)phenol [extracellular] + H+ [extracellular] <=> 2-(Hydroxymethyl)phenol [cytoplasm] + H+ [cytoplasm]

3. 2-(Hydroxymethyl)phenol transport via diffusion
   hydroxymethylpyrimidine [extracellular] <=> 4-Amino-5-hydroxymethyl-2-methylpyrimidine [cytoplasm]

4. 5-Dehydro-D-gluconate transport via proton symport, reversible
   5-Dehydro-D-gluconate [extracellular] + H+ [extracellular] <=> 5-Dehydro-D-gluconate [cytoplasm] + H+ [cytoplasm]
   Genes: SCO1680 or 2SCK36.14 [SCO4991]

5. 5-Methylthio-D-ribose transport via proton symport
   5-Methylthio-D-ribose [cytoplasm] + H+ [cytoplasm] => 5-Methylthio-D-ribose [extracellular] + H+ [extracellular]

6. D-arabinitol transport via ABC system
   D-Arabinitol [extracellular] + ATP [cytoplasm] + H2O [cytoplasm] => D-Arabinitol [cytoplasm] + ADP [cytoplasm] + H+ [cytoplasm] + Phosphate [cytoplasm]
   Genes: SCI7.17 [SCO1899] and SCI7.18 [SCO1900] and SCI7.16 [SCO1898] and SCO4240

7. N-Acetyl-D-glucosamine transport via PEP:Pyr PTS
   N-Acetyl-D-glucosamine [extracellular] + Phosphoenolpyruvate [cytoplasm] => N-Acetyl-D-glucosamine 6-phosphate [cytoplasm] + Pyruvate [cytoplasm]
   Genes: SCE19A.05c [SCO2905] and SCE19A.06 [SCO2906] and SCE19A.07 [SCO2907] and SC1A8A.11 [SCO1391] and ptsH [SCO5841]

8. O-Acetyl-L-serine transport via facilitated transport
   O-Acetyl-L-serine [cytoplasm] <=> O-Acetyl-L-serine [extracellular]
   Genes: SCC57A.27c [SCO2756]

9. actinorhodin transport via facilitated transport
   Actinorhodin [cytoplasm] + 2 NAD+ [cytoplasm] => gamma-actinorhodin [extracellular] + 2 NADH [cytoplasm]
   Genes: SCO5083 and SCO5084

10. Na+/Acetate symport
   Acetate [extracellular] + Sodium [extracellular] => Acetate [cytoplasm] + Sodium [cytoplasm]
   Genes: SCI8.07c [SCO1822]

11. adenosine transport in via proton symport, reversible
   Adenosine [extracellular] + H+ [extracellular] <=> Adenosine [cytoplasm] + H+ [cytoplasm]

12. L-alanine transport via ABC system
   L-Alanine [extracellular] + ATP [cytoplasm] + H2O [cytoplasm] => ADP [cytoplasm] + L-Alanine [cytoplasm] + H+ [cytoplasm] + Phosphate [cytoplasm]
   Genes: (SCF42.19c [SCO0709] and SCF42.20c [SCO0710] and SCF42.17c [SCO0707] and SCF42.18c [SCO0708] and SCF42.16c [SCO0706]) or (SC7H2.25 [SCO2011] and SC7H2.26 [SCO2012] and SC7H2.23 [SCO2009] and SC7H2.24 [SCO2010] and SC7H2.22 [SCO2008]) or (SC8A11.09 [SCO7181] and SC8A11.10 [SCO7182] and SC8A11.11 [SCO7183] and SC8A11.12 [SCO7184] and SC8A11.13 [SCO7185])

13. L-arabinose transport via ABC system, EC 3.6.3.17
   L-Arabinose [extracellular] + ATP [cytoplasm] + H2O [cytoplasm] => ADP [cytoplasm] + L-Arabinose [cytoplasm] + H+ [cytoplasm] + Phosphate [cytoplasm]
   Genes: SC3F9.02 [SCO6567] and SC3F9.03 [SCO6568] and SC3F9.04 [SCO6569]

14. L-arabinose transport via proton symport
   L-Arabinose [extracellular] + H+ [extracellular] <=> L-Arabinose [cytoplasm] + H+ [cytoplasm]

15. L-asparagine reversible transport via proton symport
   L-Asparagine [extracellular] + H+ [extracellular] <=> L-Asparagine [cytoplasm] + H+ [cytoplasm]
   Genes: SC5F2A.17 [SCO6734]

16. arsenite efflux via ATP hydrolysis
   arsenite [cytoplasm] + ATP [cytoplasm] + H2O [cytoplasm] => ADP [cytoplasm] + arsenite [extracellular] + H+ [cytoplasm] + Phosphate [cytoplasm]
   Genes: SC9H11.21c [SCO7367] or SCH17.11 [SCO3577] or SCH17.12 [SCO3578]

17. L-aspartate transport via ABC system, EC 3.6.3.21
   L-Aspartate [extracellular] + ATP [cytoplasm] + H2O [cytoplasm] => ADP [cytoplasm] + L-Aspartate [cytoplasm] + H+ [cytoplasm] + Phosphate [cytoplasm]
   Genes: gluA [SCO5777] and gluD [SCO5774] and gluC [SCO5775] and gluB [SCO5776]

18. L-aspartate transport in via proton symport
   L-Aspartate [extracellular] + H+ [extracellular] => L-Aspartate [cytoplasm] + H+ [cytoplasm]
   Genes: SCD35.05 [SCO4498]

19. beta-alanine transport in via proton symport
   beta-Alanine [extracellular] + H+ [extracellular] => beta-Alanine [cytoplasm] + H+ [cytoplasm]
   Genes: SCE19A.14c [SCO2914]

20. calcium (Ca+2) transport in/out via proton antiport
   Calcium [cytoplasm] + H+ [extracellular] <=> Calcium [extracellular] + H+ [cytoplasm]
   Genes: SCC54.22c [SCO1962]

21. Cobinamide transport via ABC system (uptake), EC 3.6.3.33
   ATP [cytoplasm] + Cobinamide [extracellular] + H2O [cytoplasm] => ADP [cytoplasm] + Cobinamide [cytoplasm] + H+ [cytoplasm] + Phosphate [cytoplasm]

22. Cadmium (Cd+2) ABC transporter
   ATP [cytoplasm] + Cadmium [cytoplasm] + H2O [cytoplasm] => ADP [cytoplasm] + Cadmium [extracellular] + H+ [cytoplasm] + Phosphate [cytoplasm]
   Genes: SC9B5.27 [SCO6460]

23. cadmium (Cd+2) transport in/out via proton antiport
   Cadmium [cytoplasm] + H+ [extracellular] <=> Cadmium [extracellular] + H+ [cytoplasm]
   Genes: 3SCF60.08c [SCO0776] or SCBAC36F5.21 [SCO1310] or SCC105.03c [SCO2772] or SC5F2A.34c [SCO6751]

24. calcium-dependent antibiotics 2b transport via ABC system
   ATP [cytoplasm] + calcium-dependent antibiotics 2b [cytoplasm] + H2O [cytoplasm] => ADP [cytoplasm] + calcium-dependent antibiotics 2b [extracellular] + H+ [cytoplasm] + Phosphate [cytoplasm]
   Genes: (SCE8.16c [SCO3223] and SCE8.17c [SCO3224]) or SCE29.04c [SCO3235]

25. CDA efflux via diffusion
   calcium-dependent antibiotics 2b [cytoplasm] => calcium-dependent antibiotics 2b [extracellular]

26. cellobiose transport via ABC system
   ATP [cytoplasm] + Cellobiose [extracellular] + H2O [cytoplasm] => ADP [cytoplasm] + Cellobiose [cytoplasm] + H+ [cytoplasm] + Phosphate [cytoplasm]
   Genes: (2SCC13.04 [SCO2796] and 2SCC13.05 [SCO2797] and 2SCC13.03 [SCO2795] and SCO4240) or (SC5F1.10 [SCO7556] and SC5F1.11 [SCO7557] and SC5F1.09 [SCO7555] and SCO4240)

27. choline transport via ABC system
   ATP [cytoplasm] + Choline [extracellular] + H2O [cytoplasm] => ADP [cytoplasm] + Choline [cytoplasm] + H+ [cytoplasm] + Phosphate [cytoplasm]
   Genes: (SCE19A.31 [SCO2931] and SCE19A.30 [SCO2930] and SCE19A.32 [SCO2932] and SCE19A.33 [SCO2933]) or (SC9B1.09 [SCO6062] and SC9B1.10 [SCO6063] and SC9B1.11 [SCO6064] and SC9B1.12 [SCO6065])

28. citrulline transport via facilitated diffusion
   L-Citrulline [cytoplasm] <=> citrulline [extracellular]

29. citrate transport out via proton antiport
   Citrate [cytoplasm] + H+ [extracellular] => Citrate [extracellular] + H+ [cytoplasm]

30. chloride transport out via proton antiport (2:1)
   2 Chloride [extracellular] + H+ [cytoplasm] => 2 Chloride [cytoplasm] + H+ [extracellular]
   Genes: SC7H1.34c [SCO5964] or SCIF3.22c [SCO6320]

31. coelichelin secretion
   Coelichelin (unloaded) [cytoplasm] + H+ [extracellular] => Coelichelin (unloaded) [extracellular] + H+ [cytoplasm]
   Genes: SCF34.10c [SCO0491] and SCF34.12c [SCO0493]

32. ferricoelichelin transport via ABC system, EC 3.6.3.34
   ATP [cytoplasm] + Ferricoelichelin [extracellular] + H2O [cytoplasm] => ADP [cytoplasm] + Ferricoelichelin [cytoplasm] + H+ [cytoplasm] + Phosphate [cytoplasm]
   Genes: (SCF34.14c [SCO0495] and SCF34.15c [SCO0496] and SCF34.16c [SCO0497] and SCF34.13c [SCO0494]) or (SC10G8.26c [SCO7398] and SC10G8.27c [SCO7399] and SC10G8.28c [SCO7400]) or (SCO0996 and SCO0997 and SCO0998) or (SCO2272 and SCO2273 and SCO2274) or (SCO7216 and SCO7217 and SCO7218)

33. cytosine transport in via proton symport
   Cytosine [extracellular] + H+ [extracellular] => Cytosine [cytoplasm] + H+ [cytoplasm]
   Genes: SC5G5.04c [SCO0572]

34. cytosine transport in via proton symport, reversible
   Cytosine [extracellular] + H+ [extracellular] <=> Cytosine [cytoplasm] + H+ [cytoplasm]
   Genes: SC1C2.05c [SCO5524] or SC7A1.23c [SCO5579]

35. Copper (Cu +1) ABC transporter
   ATP [cytoplasm] + Cu+ [cytoplasm] + H2O [cytoplasm] => ADP [cytoplasm] + Cu+ [extracellular] + H+ [cytoplasm] + Phosphate [cytoplasm]
   Genes: SCG20A.26 [SCO1046] or SCC57A.02 [SCO2731]

36. Copper (Cu+2) ABC transporter
   ATP [cytoplasm] + Cu2+ [cytoplasm] + H2O [cytoplasm] => ADP [cytoplasm] + Cu2+ [extracellular] + H+ [cytoplasm] + Phosphate [cytoplasm]
   Genes: SC9B5.27 [SCO6460]

37. cytidine transport in via proton symport, reversible
   Cytidine [extracellular] + H+ [extracellular] <=> Cytidine [cytoplasm] + H+ [cytoplasm]

38. D-alanine transport in via proton symport
   D-Alanine [extracellular] + H+ [extracellular] => D-Alanine [cytoplasm] + H+ [cytoplasm]
   Genes: SCE19A.14c [SCO2914]

39. 2,6-diaminopimelic acid transport via ABC system
   L,L-diaminopimelate [extracellular] + ATP [cytoplasm] + H2O [cytoplasm] => LL-2,6-Diaminoheptanedioate [cytoplasm] + ADP [cytoplasm] + H+ [cytoplasm] + Phosphate [cytoplasm]

40. D-arabinose transport via ABC system
   DARABINOSE [extracellular] + ATP [cytoplasm] + H2O [cytoplasm] => ADP [cytoplasm] + DARABINOSE [cytoplasm] + H+ [cytoplasm] + Phosphate [cytoplasm]

41. Dihydroxyacetone transport via facilitated diffusion
   Dihydroxyacetone [extracellular] <=> Dihydroxyacetone [cytoplasm]

42. D-serine transport via proton symport
   H+ [extracellular] + D-serine [extracellular] <=> H+ [cytoplasm] + D-serine [cytoplasm]

43. epimelibiose transport in via symport
   Epimelibiose [extracellular] + H+ [extracellular] => Epimelibiose [cytoplasm] + H+ [cytoplasm]

44. formaldehyde transport via diffusion
   Formaldehyde [extracellular] <=> Formaldehyde [cytoplasm]
   Genes: none (spontaneous)

45. iron (III) transport via ABC system, EC 3.6.3.30
   ATP [cytoplasm] + Fe3+ [extracellular] + H2O [cytoplasm] => ADP [cytoplasm] + Fe3+ [cytoplasm] + H+ [cytoplasm] + Phosphate [cytoplasm]
   Genes: SC10A5.28c [SCO5923] and SC10A5.29c [SCO5924] and SC10A5.30c [SCO5925]

46. desferrioxamine B secretion
   Ferrioxamine B (unloaded) [cytoplasm] + H+ [extracellular] => Ferrioxamine B (unloaded) [extracellular] + H+ [cytoplasm]

47. ferrioxamine B transport via ABC system
   ATP [cytoplasm] + Ferrioxamine B [extracellular] + H2O [cytoplasm] => ADP [cytoplasm] + Ferrioxamine B [cytoplasm] + H+ [cytoplasm] + Phosphate [cytoplasm]
   Genes: (SC10G8.26c [SCO7398] and SC10G8.27c [SCO7399] and SC10G8.28c [SCO7400]) or SCC105.11 [SCO2780]

48. desferrioxamine E secretion
   Ferrioxamine E (unloaded) [cytoplasm] + H+ [extracellular] => Ferrioxamine E (unloaded) [extracellular] + H+ [cytoplasm]

49. ferrioxamine E transport via ABC system
   ATP [cytoplasm] + Ferrioxamine E [extracellular] + H2O [cytoplasm] => ADP [cytoplasm] + Ferrioxamine E [cytoplasm] + H+ [cytoplasm] + Phosphate [cytoplasm]
   Genes: SCC105.11 [SCO2780]

50. formate transport via diffusion
   Formate [cytoplasm] => Formate [extracellular]
   Genes: none (spontaneous)

51. D-fructose transport via PEP:Pyr PTS
   D-Fructose [extracellular] + Phosphoenolpyruvate [cytoplasm] => D-Fructose 1-phosphate [cytoplasm] + Pyruvate [cytoplasm]
   Genes: SCE22.13c [SCO3196] and SC1A8A.11 [SCO1391] and ptsH [SCO5841]

52. D-galactonate transport via proton symport
   D-Galactonate [extracellular] + H+ [extracellular] => D-Galactonate [cytoplasm] + H+ [cytoplasm]
   Genes: SC5G9.22 [SCO0313]

53. 1-alpha-D-Galactosyl-myo-inositol transport in via symport
   1-alpha-D-Galactosyl-myo-inositol [extracellular] + H+ [extracellular] => 1-alpha-D-Galactosyl-myo-inositol [cytoplasm] + H+ [cytoplasm]

54. galactose transport via ABC system, EC 3.6.3.17
   ATP [cytoplasm] + D-Galactose [extracellular] + H2O [cytoplasm] => ADP [cytoplasm] + D-Galactose [cytoplasm] + H+ [cytoplasm] + Phosphate [cytoplasm]

55. D-galactose transport in via proton symport
   D-Galactose [extracellular] + H+ [extracellular] => D-Galactose [cytoplasm] + H+ [cytoplasm]

56. D-glucosamine transport via PEP:PTS, EC 2.7.1.69
   D-glucosamine [extracellular] + Phosphoenolpyruvate [cytoplasm] => D-Glucosamine 6-phosphate [cytoplasm] + Pyruvate [cytoplasm]
   Genes: malX [SCO0434] and SC1A8A.10 [SCO1390] and SCE19A.06 [SCO2906] and SCE19A.07 [SCO2907] and SCE22.13c [SCO3196]

57. galactosylglycerol transport in via symport
   Galactosylglycerol [extracellular] + H+ [extracellular] => Galactosylglycerol [cytoplasm] + H+ [cytoplasm]

58. D-gluconate transport via proton symport, reversible
   D-Gluconate [extracellular] + H+ [extracellular] <=> D-Gluconate [cytoplasm] + H+ [cytoplasm]
   Genes: SCO1680 or 2SCK36.14 [SCO4991]

59. glucose transport via PEP:PTS, EC 2.7.1.69
   D-Glucose [extracellular] + Phosphoenolpyruvate [cytoplasm] => D-Glucose 6-phosphate [cytoplasm] + Pyruvate [cytoplasm]
   Genes: malX [SCO0434] and SC1A8A.10 [SCO1390] and SCE19A.06 [SCO2906] and SCE19A.07 [SCO2907] and SCE22.13c [SCO3196]

60. L-glutamine transport via ABC system, EC 3.6.3.21
   ATP [cytoplasm] + L-Glutamine [extracellular] + H2O [cytoplasm] => ADP [cytoplasm] + L-Glutamine [cytoplasm] + H+ [cytoplasm] + Phosphate [cytoplasm]
   Genes: SCO5258 and SCO5259 and SCO5260

61. L-glutamate transport via ABC system, EC 3.6.3.21
   ATP [cytoplasm] + L-Glutamate [extracellular] + H2O [cytoplasm] => ADP [cytoplasm] + L-Glutamate [cytoplasm] + H+ [cytoplasm] + Phosphate [cytoplasm]
   Genes: gluA [SCO5777] and gluD [SCO5774] and gluC [SCO5775] and gluB [SCO5776]

62. L-glutamate transport via proton symport, reversible
   L-Glutamate [extracellular] + H+ [extracellular] <=> L-Glutamate [cytoplasm] + H+ [cytoplasm]
   Genes: SCD35.05 [SCO4498]

63. Glutamate transport via sodium symport
   L-Glutamate [extracellular] + Sodium [extracellular] => L-Glutamate [cytoplasm] + Sodium [cytoplasm]

64. Glycine betaine transport via ABC system
   ATP [cytoplasm] + Glycine betaine [extracellular] + H2O [cytoplasm] => ADP [cytoplasm] + Glycine betaine [cytoplasm] + H+ [cytoplasm] + Phosphate [cytoplasm]
   Genes: (SCE19A.31 [SCO2931] and SCE19A.30 [SCO2930] and SCE19A.32 [SCO2932] and SCE19A.33 [SCO2933]) or (SC9B1.09 [SCO6062] and SC9B1.10 [SCO6063] and SC9B1.11 [SCO6064] and SC9B1.12 [SCO6065])

65. Glycine betaine transport via proton symport
   Glycine betaine [extracellular] + H+ [extracellular] => Glycine betaine [cytoplasm] + H+ [cytoplasm]
   Genes: 2SCG58.25 [SCO1225] or SCC53.27 [SCO2336] or SC10G8.23c [SCO7395]

66. D-glycerate transport via proton symport, reversible
   (R)-Glycerate [extracellular] + H+ [extracellular] <=> (R)-Glycerate [cytoplasm] + H+ [cytoplasm]
   Genes: SCC77.08c [SCO2541]

67. D-glycerate transport via sodium symport
   (R)-Glycerate [extracellular] + Sodium [extracellular] => (R)-Glycerate [cytoplasm] + Sodium [cytoplasm]
   Genes: SC6G10.17 [SCO2144]

68. glycolate transport via sodium symport
   Glycolate [extracellular] + Sodium [extracellular] => Glycolate [cytoplasm] + Sodium [cytoplasm]
   Genes: SCI8.07c [SCO1822]

69. h2s transport
   Hydrogen sulfide [extracellular] <=> Hydrogen sulfide [cytoplasm]
   Genes: none (spontaneous)

70. L-histidine transport via ABC system, EC 3.6.3.21
   ATP [cytoplasm] + H2O [cytoplasm] + L-Histidine [extracellular] => ADP [cytoplasm] + H+ [cytoplasm] + L-Histidine [cytoplasm] + Phosphate [cytoplasm]

71. L-histidine reversible transport via proton symport
   H+ [extracellular] + L-Histidine [extracellular] <=> H+ [cytoplasm] + L-Histidine [cytoplasm]
   Genes: SCE19A.14c [SCO2914]

72. L-homoserineserine efflux via proton symport
   H+ [extracellular] + L-Homoserine [cytoplasm] => H+ [cytoplasm] + L-Homoserine [extracellular]
   Genes: SCD10.06 [SCO4374] or SCE94.13 [SCO3362]

73. L-isoleucine transport via ABC system
   ATP [cytoplasm] + H2O [cytoplasm] + L-Isoleucine [extracellular] => ADP [cytoplasm] + H+ [cytoplasm] + L-Isoleucine [cytoplasm] + Phosphate [cytoplasm]
   Genes: (SCF42.19c [SCO0709] and SCF42.20c [SCO0710] and SCF42.17c [SCO0707] and SCF42.18c [SCO0708] and SCF42.16c [SCO0706]) or (SC7H2.25 [SCO2011] and SC7H2.26 [SCO2012] and SC7H2.23 [SCO2009] and SC7H2.24 [SCO2010] and SC7H2.22 [SCO2008]) or (SC8A11.09 [SCO7181] and SC8A11.10 [SCO7182] and SC8A11.11 [SCO7183] and SC8A11.12 [SCO7184] and SC8A11.13 [SCO7185])

74. L-isoleucine transport via proton symport
   H+ [extracellular] + L-Isoleucine [extracellular] <=> H+ [cytoplasm] + L-Isoleucine [cytoplasm]

75. Na+/myo-inositol symporter
   myo-Inositol [extracellular] + Sodium [extracellular] => myo-Inositol [cytoplasm] + Sodium [cytoplasm]
   Genes: SCE66.18 [SCO3139]

76. inosine transport in via proton symport, reversible
   H+ [extracellular] + Inosine [extracellular] <=> H+ [cytoplasm] + Inosine [cytoplasm]

77. Potassium ABC transporter, EC 3.6.3.10, 3.6.3.12
   ATP [cytoplasm] + H2O [cytoplasm] + potassium [extracellular] => ADP [cytoplasm] + H+ [cytoplasm] + potassium [cytoplasm] + Phosphate [cytoplasm]
   Genes: SCH35.08 [SCO3716] and SCH35.07 [SCO3717] and SCH35.06 [SCO3718]

78. L-alanyl-D-glutamate transport in via proton symport
   L-alanine-D-glutamate [extracellular] + H+ [extracellular] => L-alanine-D-glutamate [cytoplasm] + H+ [cytoplasm]
   Genes: SCE25.05 [SCO3064]

79. Lactose transport via ABC system
   ATP [cytoplasm] + H2O [cytoplasm] + Lactose [extracellular] => ADP [cytoplasm] + H+ [cytoplasm] + Lactose [cytoplasm] + Phosphate [cytoplasm]
   Genes: SC6D11.05c [SCO7409] and SC6D11.06c [SCO7410] and SC6D11.04c [SCO7408]

80. L-leucine transport via ABC system
   ATP [cytoplasm] + H2O [cytoplasm] + L-Leucine [extracellular] => ADP [cytoplasm] + H+ [cytoplasm] + L-Leucine [cytoplasm] + Phosphate [cytoplasm]
   Genes: (SCF42.19c [SCO0709] and SCF42.20c [SCO0710] and SCF42.17c [SCO0707] and SCF42.18c [SCO0708] and SCF42.16c [SCO0706]) or (SC7H2.25 [SCO2011] and SC7H2.26 [SCO2012] and SC7H2.23 [SCO2009] and SC7H2.24 [SCO2010] and SC7H2.22 [SCO2008]) or (SC8A11.09 [SCO7181] and SC8A11.10 [SCO7182] and SC8A11.11 [SCO7183] and SC8A11.12 [SCO7184] and SC8A11.13 [SCO7185])

81. L-leucine transport via proton symport
   H+ [extracellular] + L-Leucine [extracellular] <=> H+ [cytoplasm] + L-Leucine [cytoplasm]

82. Lipoate transport via proton symport
   H+ [extracellular] + Lipoate [extracellular] => H+ [cytoplasm] + Lipoate [cytoplasm]

83. L-lysine transport out via proton antiport
   H+ [extracellular] + L-Lysine [cytoplasm] => H+ [cytoplasm] + L-Lysine [extracellular]
   Genes: SC5F8.18 [SCO7308]

84. D-lyxose transport via ABC system
   ATP [cytoplasm] + H2O [cytoplasm] + D-Lyxose [extracellular] => ADP [cytoplasm] + H+ [cytoplasm] + D-Lyxose [cytoplasm] + Phosphate [cytoplasm]

85. L-Lyxose transport via proton symport
   H+ [extracellular] + L-Lyxose [extracellular] => H+ [cytoplasm] + L-Lyxose [cytoplasm]

86. maltohexaose transport via ABC system
   ATP [cytoplasm] + H2O [cytoplasm] + Maltohexaose [extracellular] => ADP [cytoplasm] + H+ [cytoplasm] + Maltohexaose [cytoplasm] + Phosphate [cytoplasm]
   Genes: SCO2229 and SCO2230 and SCO2231 and SCO4240

87. Maltotriose transport via ABC system, EC 3.6.3
   ATP [cytoplasm] + H2O [cytoplasm] + Maltotriose [extracellular] => ADP [cytoplasm] + H+ [cytoplasm] + Maltotriose [cytoplasm] + Phosphate [cytoplasm]
   Genes: SCO2229 and SCO2230 and SCO2231 and SCO4240

88. maltose transport via ABC system, EC 3.6.3.19
   ATP [cytoplasm] + H2O [cytoplasm] + Maltose [extracellular] => ADP [cytoplasm] + H+ [cytoplasm] + Maltose [cytoplasm] + Phosphate [cytoplasm]
   Genes: SCO2229 and SCO2230 and SCO2231 and SCO4240

89. Maltose transport via PEP:PTS, EC 2.7.1.69
   Maltose [extracellular] + Phosphoenolpyruvate [cytoplasm] => Maltose 6'-phosphate [cytoplasm] + Pyruvate [cytoplasm]
   Genes: malX [SCO0434] and SC1A8A.10 [SCO1390] and SCE19A.06 [SCO2906] and SCE19A.07 [SCO2907] and SCE22.13c [SCO3196]

90. L-malate transport out via proton antiport
   H+ [extracellular] + L-Malate [cytoplasm] => H+ [cytoplasm] + L-Malate [extracellular]

91. D-mannose transport via PEP:PTS, EC 2.7.1.69
   D-Mannose [extracellular] + Phosphoenolpyruvate [cytoplasm] => D-Mannose 6-phosphate [cytoplasm] + Pyruvate [cytoplasm]
   Genes: malX [SCO0434] and SC1A8A.10 [SCO1390] and SCE19A.06 [SCO2906] and SCE19A.07 [SCO2907] and SCE22.13c [SCO3196]

92. melibiitol transport in via symport
   H+ [extracellular] + Melibiitol [extracellular] => H+ [cytoplasm] + Melibiitol [cytoplasm]

93. L-methionine transport via ABC system
   ATP [cytoplasm] + H2O [cytoplasm] + L-Methionine [extracellular] => ADP [cytoplasm] + H+ [cytoplasm] + L-Methionine [cytoplasm] + Phosphate [cytoplasm]
   Genes: SCL11.15c [SCO1559] and SCL11.14c [SCO1558] and SCL11.13c [SCO1557]

94. magnesium (+2) transport in via diffusion
   magnesium [extracellular] => magnesium [cytoplasm]
   Genes: SCI52.09 [SCO1667] or SCP8.20c [SCO5157]

95. Magnesium (Mg+2) ABC transporter  (uptake)
   ATP [cytoplasm] + H2O [cytoplasm] + magnesium [extracellular] => ADP [cytoplasm] + H+ [cytoplasm] + magnesium [cytoplasm] + Phosphate [cytoplasm]
   Genes: SCC121.02c [SCO2499]

96. mannitol transport via ABC system
   ATP [cytoplasm] + H2O [cytoplasm] + D-Mannitol [extracellular] => ADP [cytoplasm] + H+ [cytoplasm] + D-Mannitol [cytoplasm] + Phosphate [cytoplasm]
   Genes: SCI7.17 [SCO1899] and SCI7.18 [SCO1900] and SCI7.16 [SCO1898] and SCO4240

97. D-mannitol transport via PEP:PTS, EC 2.7.1.69
   D-Mannitol [extracellular] + Phosphoenolpyruvate [cytoplasm] => D-Mannitol 1-phosphate [cytoplasm] + Pyruvate [cytoplasm]
   Genes: malX [SCO0434] and SC1A8A.10 [SCO1390] and SCE19A.06 [SCO2906] and SCE19A.07 [SCO2907] and SCE22.13c [SCO3196]

98. molybdate transport via ABC system, EC 3.6.3.29
   ATP [cytoplasm] + H2O [cytoplasm] + Molybdate [extracellular] => ADP [cytoplasm] + H+ [cytoplasm] + Molybdate [cytoplasm] + Phosphate [cytoplasm]
   Genes: SCH35.18c [SCO3706] and SCH35.19c [SCO3705] and SCH35.20c [SCO3704]

99. sodium proton antiporter (H:NA is 2)
   2 H+ [extracellular] + Sodium [cytoplasm] => 2 H+ [cytoplasm] + Sodium [extracellular]
   Genes: SCJ30.11c [SCO0015] or SCF85.13 [SCO0285] or nhaA [SCO3564] or SC8E7.29 [SCO7832]

100. Orotate transport via proton symport (2 H)
   2 H+ [extracellular] + Orotate [extracellular] => 2 H+ [cytoplasm] + Orotate [cytoplasm]
   Genes: SC6A11.12 [SCO5436]

101. phenylacetaldehyde reversible transport via proton symport
   H+ [extracellular] + Phenylacetaldehyde [extracellular] <=> H+ [cytoplasm] + Phenylacetaldehyde [cytoplasm]

102. phenylacetic acid transport via facilitated diffusion
   Phenylacetic acid [cytoplasm] => phenylacetate [extracellular]

103. L-phenylalanine reversible transport via proton symport
   H+ [extracellular] + L-Phenylalanine [extracellular] <=> H+ [cytoplasm] + L-Phenylalanine [cytoplasm]
   Genes: SCE19A.14c [SCO2914]

104. inorganic diphosphatase (one proton translocation), EC 3.6.1.1
   H2O [cytoplasm] + Diphosphate [cytoplasm] => H+ [extracellular] + 2 Phosphate [cytoplasm]
   Genes: SCO3409 or hppA [SCO3547]

105. Na+/Propionate symporter
   Sodium [extracellular] + Propionate (n-C3:0) [extracellular] => Sodium [cytoplasm] + Propionate (n-C3:0) [cytoplasm]
   Genes: SC7E4.26c [SCO5229]

106. propanoate transport via proton symport
   H+ [extracellular] + Propionate (n-C3:0) [extracellular] <=> H+ [cytoplasm] + Propionate (n-C3:0) [cytoplasm]

107. L-proline transport via ABC system
   ATP [cytoplasm] + H2O [cytoplasm] + L-Proline [extracellular] => ADP [cytoplasm] + H+ [cytoplasm] + Phosphate [cytoplasm] + L-Proline [cytoplasm]
   Genes: (SC2A6.15 [SCO4830] and SC2A6.16 [SCO4831] and SC2A6.17 [SCO4832]) or (SCO1621 and SCO1620)

108. putrescine transport via ABC system, EC 3.6.3.31
   ATP [cytoplasm] + H2O [cytoplasm] + Putrescine [extracellular] => ADP [cytoplasm] + H+ [cytoplasm] + Phosphate [cytoplasm] + Putrescine [cytoplasm]
   Genes: SC8B7.10c [SCO5668] and SC8B7.09c [SCO5669] and SC8B7.08c [SCO5670] and SC6A9.09c [SCO5658] and SC8B7.11c [SCO5667]

109. pyridoxamine import
   Pyridoxamine [extracellular] => Pyridoxamine [cytoplasm]

110. pyridoxine import
   Pyridoxine [extracellular] => Pyridoxine [cytoplasm]

111. pyridoxal import
   Pyridoxal [extracellular] => Pyridoxal [cytoplasm]

112. phosphate transport via ABC system (uptake)
   ATP [cytoplasm] + H2O [cytoplasm] + Phosphate [extracellular] => ADP [cytoplasm] + H+ [cytoplasm] + 2 Phosphate [cytoplasm]
   Genes: (SCO4139 and SCO4140 and SCO4141 and SCO4142) or SCC42.09 [SCO2428] or (SC1A2.23c [SCO6814] and SC1A2.24c [SCO6815] and SC1A2.25c [SCO6816])

113. raffinose transport in via symport
   H+ [extracellular] + Raffinose [extracellular] => H+ [cytoplasm] + Raffinose [cytoplasm]

114. undecylprodigiosin transport
   undecylprodigiosin [cytoplasm] => undecylprodigiosin [extracellular]

115. D-ribose transport via ABC system, EC 3.6.3.17
   ATP [cytoplasm] + H2O [cytoplasm] + D-Ribose [extracellular] => ADP [cytoplasm] + H+ [cytoplasm] + Phosphate [cytoplasm] + D-Ribose [cytoplasm]
   Genes: (SCC57A.17 [SCO2746] and SCC57A.18 [SCO2747] and SCC57A.20 [SCO2749]) or (SCAH10.24 [SCO6259] and SCAH10.23 [SCO6258] and SCAH10.22 [SCO6257])

116. L-rhamnose transport via ABC system, EC 3.6.3.17
   ATP [cytoplasm] + H2O [cytoplasm] + L-Rhamnose [extracellular] => ADP [cytoplasm] + H+ [cytoplasm] + Phosphate [cytoplasm] + L-Rhamnose [cytoplasm]
   Genes: SCF43.20c [SCO0809] and SCF43.21c [SCO0810] and SCF43.19c [SCO0808] and SCO0811

117. salicin transport via PEP:Pyr PTS
   Phosphoenolpyruvate [cytoplasm] + Salicin [extracellular] => Pyruvate [cytoplasm] + Salicin 6-phosphate [cytoplasm]

118. D-sorbitol transport via ABC system
   ATP [cytoplasm] + H2O [cytoplasm] + D-Sorbitol [extracellular] => ADP [cytoplasm] + H+ [cytoplasm] + Phosphate [cytoplasm] + D-Sorbitol [cytoplasm]
   Genes: SCI7.17 [SCO1899] and SCI7.18 [SCO1900] and SCI7.16 [SCO1898] and SCO4240

119. L-serine reversible transport via proton symport
   H+ [extracellular] + L-Serine [extracellular] <=> H+ [cytoplasm] + L-Serine [cytoplasm]

120. shikimate transport in via proton symport
   H+ [extracellular] + Shikimate [extracellular] => H+ [cytoplasm] + Shikimate [cytoplasm]
   Genes: 2SCG2.23 [SCO1010]

121. sulfate transport in via proton symport
   H+ [extracellular] + Sulfate [extracellular] => H+ [cytoplasm] + Sulfate [cytoplasm]
   Genes: SCE39.26 [SCO3276]

122. spermidine transport via ABC system, EC 3.6.3.31
   ATP [cytoplasm] + H2O [cytoplasm] + Spermidine [extracellular] => ADP [cytoplasm] + H+ [cytoplasm] + Phosphate [cytoplasm] + Spermidine [cytoplasm]
   Genes: SC8B7.10c [SCO5668] and SC8B7.09c [SCO5669] and SC8B7.08c [SCO5670] and SC6A9.09c [SCO5658] and SC8B7.11c [SCO5667]

123. succinate efflux via proton symport
   H+ [cytoplasm] + Succinate [cytoplasm] => H+ [extracellular] + Succinate [extracellular]

124. tartrate/succinate antiporter
   Succinate [cytoplasm] + D-tartrate [extracellular] <=> Succinate [extracellular] + D-tartrate [cytoplasm]

125. sulfate transport via ABC system, EC 3.6.3.25
   ATP [cytoplasm] + H2O [cytoplasm] + Sulfate [extracellular] => ADP [cytoplasm] + H+ [cytoplasm] + Phosphate [cytoplasm] + Sulfate [cytoplasm]
   Genes: SCH35.18c [SCO3706] and SCH35.19c [SCO3705] and SCH35.20c [SCO3704]

126. D-tartrate transport via proton symport (3 H)
   3 H+ [extracellular] + D-tartrate [extracellular] => 3 H+ [cytoplasm] + D-tartrate [cytoplasm]

127. taurine transport via ABC system, EC 3.6.3.36
   ATP [cytoplasm] + H2O [cytoplasm] + Taurine [extracellular] => ADP [cytoplasm] + H+ [cytoplasm] + Phosphate [cytoplasm] + Taurine [cytoplasm]
   Genes: SC8G12.20 [SCO7544] and SC8G12.21 [SCO7545] and SC8G12.22 [SCO7546]

128. thymidine transport in via proton symport, reversible
   H+ [extracellular] + Thymidine [extracellular] <=> H+ [cytoplasm] + Thymidine [cytoplasm]

129. thiamine transport via ABC system
   ATP [cytoplasm] + H2O [cytoplasm] + Thiamin [extracellular] => ADP [cytoplasm] + H+ [cytoplasm] + Phosphate [cytoplasm] + Thiamin [cytoplasm]
   Genes: SC6A9.19c [SCO5648] and SC6A9.20c [SCO5647] and SC6A9.21c [SCO5646]

130. L-threonine efflux transport via proton antiport
   H+ [extracellular] + L-Threonine [cytoplasm] => H+ [cytoplasm] + L-Threonine [extracellular]
   Genes: SCD10.06 [SCO4374] or SCE94.13 [SCO3362]

131. THYMINE transport via ABC system
   ATP [cytoplasm] + H2O [cytoplasm] + Thymine [extracellular] => ADP [cytoplasm] + H+ [cytoplasm] + Phosphate [cytoplasm] + Thymine [cytoplasm]

132. trehalose transport via ABC system
   ATP [cytoplasm] + H2O [cytoplasm] + Trehalose [extracellular] => ADP [cytoplasm] + H+ [cytoplasm] + Phosphate [cytoplasm] + Trehalose [cytoplasm]
   Genes: (SCI7.04c [SCO1886] and SCI7.05c [SCO1887] and SCI39.29c [SCO1882]) or (SCO6602 and SCO6603 and SCO6601)

133. trehalose transport via PEP:PTS, EC 2.7.1.69
   Phosphoenolpyruvate [cytoplasm] + Trehalose [extracellular] => Pyruvate [cytoplasm] + alpha,alpha'-Trehalose 6-phosphate [cytoplasm]
   Genes: malX [SCO0434] and SC1A8A.10 [SCO1390] and SCE19A.06 [SCO2906] and SCE19A.07 [SCO2907] and SCE22.13c [SCO3196]

134. L-tryptophan reversible transport via proton symport
   H+ [extracellular] + L-Tryptophan [extracellular] <=> H+ [cytoplasm] + L-Tryptophan [cytoplasm]
   Genes: SCE19A.14c [SCO2914]

135. tungstate transport via ABC system
   ATP [cytoplasm] + H2O [cytoplasm] + Tungstate [extracellular] => ADP [cytoplasm] + H+ [cytoplasm] + Phosphate [cytoplasm] + Tungstate [cytoplasm]
   Genes: SCH35.18c [SCO3706] and SCH35.19c [SCO3705] and SCH35.20c [SCO3704]

136. L-tyrosine reversible transport via proton symport
   H+ [extracellular] + L-Tyrosine [extracellular] <=> H+ [cytoplasm] + L-Tyrosine [cytoplasm]
   Genes: SCE19A.14c [SCO2914]

137. uracil transport in via proton symport, reversible
   H+ [extracellular] + Uracil [extracellular] <=> H+ [cytoplasm] + Uracil [cytoplasm]
   Genes: SCL6.07 [SCO1450]

138. L-valine transport via ABC system
   ATP [cytoplasm] + H2O [cytoplasm] + L-Valine [extracellular] => ADP [cytoplasm] + H+ [cytoplasm] + Phosphate [cytoplasm] + L-Valine [cytoplasm]
   Genes: (SCF42.19c [SCO0709] and SCF42.20c [SCO0710] and SCF42.17c [SCO0707] and SCF42.18c [SCO0708] and SCF42.16c [SCO0706]) or (SC7H2.25 [SCO2011] and SC7H2.26 [SCO2012] and SC7H2.23 [SCO2009] and SC7H2.24 [SCO2010] and SC7H2.22 [SCO2008]) or (SC8A11.09 [SCO7181] and SC8A11.10 [SCO7182] and SC8A11.11 [SCO7183] and SC8A11.12 [SCO7184] and SC8A11.13 [SCO7185])

139. L-valine transport via proton symport
   H+ [extracellular] + L-Valine [extracellular] <=> H+ [cytoplasm] + L-Valine [cytoplasm]

140. Vanillate/proton symport transport
   H+ [extracellular] + Vanillate [extracellular] <=> H+ [cytoplasm] + Vanillate [cytoplasm]

141. xanthine transport in via proton symport
   H+ [extracellular] + Xanthine [extracellular] => H+ [cytoplasm] + Xanthine [cytoplasm]
   Genes: SC9G1.02 [SCO6212] or SC9G1.04 [SCO6214]

142. D-xylose transport via ABC system
   ATP [cytoplasm] + H2O [cytoplasm] + D-Xylose [extracellular] => ADP [cytoplasm] + H+ [cytoplasm] + Phosphate [cytoplasm] + D-Xylose [cytoplasm]
   Genes: SC7B7.07 [SCO6010] and SC7B7.08 [SCO6011] and SC7B7.06 [SCO6009]

143. D-xylose transport via proton symport
   H+ [extracellular] + D-Xylose [extracellular] => H+ [cytoplasm] + D-Xylose [cytoplasm]

144. Arginine/agmatine antiport
   Agmatine [cytoplasm] + L-Arginine [extracellular] <=> Agmatine [extracellular] + L-Arginine [cytoplasm]
   Genes: SC5C7.13 [SCO6528]

145. L-arginine transport out via proton antiport
   L-Arginine [cytoplasm] + H+ [extracellular] => L-Arginine [extracellular] + H+ [cytoplasm]
   Genes: SC5F8.18 [SCO7308]

146. cobalt transport in via permease (no H+)
   Co2+ [extracellular] => Co2+ [cytoplasm]
   Genes: SCI52.09 [SCO1667] or SCP8.20c [SCO5157]

147. cobalt (Co+2) transport out via proton antiport
   Co2+ [cytoplasm] + H+ [extracellular] => Co2+ [extracellular] + H+ [cytoplasm]
   Genes: 3SCF60.08c [SCO0776] or SCBAC36F5.21 [SCO1310] or SCC105.03c [SCO2772] or SC5F2A.34c [SCO6751]

148. cytochrome bc1c complex (reductase, menaquinol: 2 protons)
   2 Ferricytochrome c [cytoplasm] + 6 H+ [cytoplasm] + Menaquinol 9 [cytoplasm] => 2 Ferrocytochrome c [cytoplasm] + 6 H+ [extracellular] + Menaquinone 9 [cytoplasm]
   Genes: SCO2150 and SCO2149 and (qcrB3 [SCO7236] or SCO2148 or SCO7120)

149. NADH dehydrogenase (menaquinone-9 & 3 protons), EC 1.6.5.3
   4 H+ [cytoplasm] + Menaquinone 9 [cytoplasm] + NADH [cytoplasm] => 3 H+ [extracellular] + Menaquinol 9 [cytoplasm] + NAD+ [cytoplasm]
   Genes: (SCO4562 or SCO4599) and (SCO4563 or SCO4600) and SCO4564 and (SCO3392 or SCO4565) and SCO4566 and (SCO4567 or SC4B5.10c [SCO6560]) and SCO4568 and (SCO4569 or SCO4602) and (SCO4570 or SCO4603) and (SCO4571 or SCO4604) and (SCO4572 or SCO4605) and (SCO4573 or SCO4606 or SC6F7.07 [SCO6954]) and (SCO4574 or SCO4607) and (SCO4575 or SCO4608)

150. L-cysteine uptake via ABC system, EC 3.6.3.21
   ATP [cytoplasm] + L-Cysteine [extracellular] + H2O [cytoplasm] => ADP [cytoplasm] + L-Cysteine [cytoplasm] + H+ [cytoplasm] + Phosphate [cytoplasm]
   Genes: SCO3947

151. L-cysteine export via ABC system
   ATP [cytoplasm] + L-Cysteine [cytoplasm] + H2O [cytoplasm] => ADP [cytoplasm] + L-Cysteine [extracellular] + H+ [cytoplasm] + Phosphate [cytoplasm]
   Genes: SCO3947

152. L-cysteine export via facilitated transport
   L-Cysteine [cytoplasm] => L-Cysteine [extracellular]
   Genes: SCC57A.27c [SCO2756]

153. iron (II) transport in via proton symport
   Fe2+ [extracellular] + H+ [extracellular] => Fe2+ [cytoplasm] + H+ [cytoplasm]
   Genes: 2SCK36.16 [SCO4993]

154. iron (Fe+2) transport out via proton antiport
   Fe2+ [cytoplasm] + H+ [extracellular] => Fe2+ [extracellular] + H+ [cytoplasm]
   Genes: 3SCF60.08c [SCO0776] or SCBAC36F5.21 [SCO1310] or SCC105.03c [SCO2772] or SC5F2A.34c [SCO6751]

155. manganese (Mn+2) transport out via proton antiport
   H+ [extracellular] + Mn2+ [cytoplasm] => H+ [cytoplasm] + Mn2+ [extracellular]
   Genes: 3SCF60.08c [SCO0776] or SCBAC36F5.21 [SCO1310] or SCC105.03c [SCO2772] or SC5F2A.34c [SCO6751]

156. manganese (Mn+2) transport in via proton symport
   H+ [extracellular] + Mn2+ [extracellular] => H+ [cytoplasm] + Mn2+ [cytoplasm]
   Genes: 2SCK36.16 [SCO4993]

157. nickel (+2) transport in via permease (no H+)
   nickel [extracellular] => nickel [cytoplasm]
   Genes: SCI52.09 [SCO1667] or SCP8.20c [SCO5157]

158. nickle (Ni+2) transport out via proton antiport
   H+ [extracellular] + nickel [cytoplasm] => H+ [cytoplasm] + nickel [extracellular]
   Genes: 3SCF60.08c [SCO0776] or SCBAC36F5.21 [SCO1310] or SCC105.03c [SCO2772] or SC5F2A.34c [SCO6751]

159. nickel transport via ABC system (uptake)
   ATP [cytoplasm] + H2O [cytoplasm] + nickel [extracellular] => ADP [cytoplasm] + H+ [cytoplasm] + nickel [cytoplasm] + Phosphate [cytoplasm]
   Genes: (SC9B5.21 [SCO6454] and SC9B5.19 [SCO6452] and SC9B5.20 [SCO6453] and SC9B5.18 [SCO6451]) or SCC121.02c [SCO2499]

160. nitrite transport in via proton symport, reversible
   H+ [extracellular] + Nitrite [extracellular] <=> H+ [cytoplasm] + Nitrite [cytoplasm]
   Genes: SCE59.18c [SCO2959] or SCJ12.25c [SCO0213]

161. nitrate transport in via nitrite antiport
   Nitrite [cytoplasm] + Nitrate [extracellular] => Nitrite [extracellular] + Nitrate [cytoplasm]
   Genes: SCE59.18c [SCO2959] or SCJ12.25c [SCO0213]

162. zinc (Zn+2) transport out via proton antiport
   H+ [extracellular] + Zinc [cytoplasm] => H+ [cytoplasm] + Zinc [extracellular]
   Genes: 3SCF60.08c [SCO0776] or SCBAC36F5.21 [SCO1310] or SCC105.03c [SCO2772] or SC5F2A.34c [SCO6751]

163. zinc (Zn+2) transport via ABC system, EC 3.6.3.5
   ATP [cytoplasm] + H2O [cytoplasm] + Zinc [extracellular] => ADP [cytoplasm] + H+ [cytoplasm] + Phosphate [cytoplasm] + Zinc [cytoplasm]
   Genes: (SCF76.16 [SCO0476] and SCF76.15c [SCO0475] and SCF76.13c [SCO0473]) or (SCC121.09 [SCO2506] and SCC121.10 [SCO2507] and SCC121.08 [SCO2505])

Boundary reactions, extracellular, leaves the system: DARABINOSE.

Genes: SCO2229, SCO2230, SCO2231, SCO4240, SCO1680, 2SCK36.14, SCI7.17, SCI7.18, SCI7.16, SCE19A.05c, SCE19A.06, SCE19A.07, SC1A8A.11, ptsH, SCC57A.27c, SCO5083, SCO5084, SCI8.07c, SCF42.19c, SCF42.20c, SCF42.17c, SCF42.18c, SCF42.16c, SC7H2.25, SC7H2.26, SC7H2.23, SC7H2.24, SC7H2.22, SC8A11.09, SC8A11.10, SC8A11.11, SC8A11.12, SC8A11.13, SC3F9.02, SC3F9.03, SC3F9.04, SC5C7.13, SC5F8.18, SC5F2A.17, SC9H11.21c, SCH17.11, SCH17.12, gluA, gluD, gluC, gluB, SCD35.05, SCE19A.14c, SCC54.22c, SC9B5.27, 3SCF60.08c, SCBAC36F5.21, SCC105.03c, SC5F2A.34c, SCE8.16c, SCE8.17c, SCE29.04c, 2SCC13.04, 2SCC13.05, 2SCC13.03, SC5F1.10, SC5F1.11, SC5F1.09, SCE19A.31, SCE19A.30, SCE19A.32, SCE19A.33, SC9B1.09, SC9B1.10, SC9B1.11, SC9B1.12, SC7H1.34c, SCIF3.22c, SCI52.09, SCP8.20c, SCF34.10c, SCF34.12c, SCF34.14c, SCF34.15c, SCF34.16c, SCF34.13c, SC10G8.26c, SC10G8.27c, SC10G8.28c, SCO0996, SCO0997, SCO0998, SCO2272, SCO2273, SCO2274, SCO7216, SCO7217, SCO7218, SC5G5.04c, SC1C2.05c, SC7A1.23c, SCG20A.26, SCC57A.02, SCO2150, SCO2149, qcrB3, SCO2148, SCO7120, SCO3947, 2SCK36.16, SC10A5.28c, SC10A5.29c, SC10A5.30c, SCC105.11, SCE22.13c, SC5G9.22, malX, SC1A8A.10, SCO5258, SCO5259, SCO5260, 2SCG58.25, SCC53.27, SC10G8.23c, SCC77.08c, SC6G10.17, SCD10.06, SCE94.13, SCE66.18, SCH35.08, SCH35.07, SCH35.06, SCE25.05, SC6D11.05c, SC6D11.06c, SC6D11.04c, SCL11.15c, SCL11.14c, SCL11.13c, SCC121.02c, SCH35.18c, SCH35.19c, SCH35.20c, SCO4562, SCO4599, SCO4563, SCO4600, SCO4564, SCO3392, SCO4565, SCO4566, SCO4567, SC4B5.10c, SCO4568, SCO4569, SCO4602, SCO4570, SCO4603, SCO4571, SCO4604, SCO4572, SCO4605, SCO4573, SCO4606, SC6F7.07, SCO4574, SCO4607, SCO4575, SCO4608, SCJ30.11c, SCF85.13, nhaA, SC8E7.29, SCE59.18c, SCJ12.25c, SC9B5.21, SC9B5.19, SC9B5.20, SC9B5.18, SC6A11.12, SCO3409, hppA, SC7E4.26c, SC2A6.15, SC2A6.16, SC2A6.17, SCO1621, SCO1620, SC8B7.10c, SC8B7.09c, SC8B7.08c, SC6A9.09c, SC8B7.11c, SCO4139, SCO4140, SCO4141, SCO4142, SCC42.09, SC1A2.23c, SC1A2.24c, SC1A2.25c, SCC57A.17, SCC57A.18, SCC57A.20, SCAH10.24, SCAH10.23, SCAH10.22, SCF43.20c, SCF43.21c, SCF43.19c, SCO0811, 2SCG2.23, SCE39.26, SC8G12.20, SC8G12.21, SC8G12.22, SC6A9.19c, SC6A9.20c, SC6A9.21c, SCI7.04c, SCI7.05c, SCI39.29c, SCO6602, SCO6603, SCO6601, SCL6.07, SC9G1.02, SC9G1.04, SC7B7.07, SC7B7.08, SC7B7.06, SCF76.16, SCF76.15c, SCF76.13c, SCC121.09, SCC121.10, SCC121.08